One subsystem of Gut microbiome atlas model msp_0877, a genome-scale metabolic model of Massiliomicrobiota timonensis (metagenomic species pangenome msp_0877): 5 reactions.
The model file names no subsystems; reactions are grouped by the subsystem or pathway that their identifiers have in BiGG, VMH, KEGG or MetaCyc, so a group may be only a fragment of its pathway.

reaction | equation | compartment | EC | gene rule | PMID
L-Rhamnulose-1-phosphate lactaldehyde-lyase | L-Rhamnulose 1-phosphate ⇌ Glycerone-phosphate + L-Lactaldehyde | cytosol | 4.1.2.19 | - | -
Protein-N(pai)-phosphohistidine:sugar N(pai)-phosphotransferase | H+ + D-Mannose + Protein N-pros-phosphohistidine → D-mannose-6-phosphate + Protein histidine | cytosol | 2.7.1.69 | - | -
Protein-N(pai)-phosphohistidine:sugar N(pai)-phosphotransferase | H+ + D-Fructose + Protein N-pros-phosphohistidine → D-fructose-1-phosphate + Protein histidine | cytosol | 2.7.1.69 | - | -
ATP:D-fructose-1-phosphate 6-phosphotransferase | ATP + D-fructose-1-phosphate → ADP + D-fructose-1,6-bisphosphate | cytosol | 2.7.1.56 | - | -
D-Fructose 1-phosphate D-glyceraldehyde-3-phosphate-lyase | D-fructose-1-phosphate → Glycerone-phosphate + D-Glyceraldehyde | cytosol | 4.1.2.13 | - | -

Subsystem: Fructose and mannose metabolism